Leptolyngbya_sp.O-77 (paromita98/RECONSTRUCTION-OF-GENOME-SCALE-METABOLIC-MODEL): odd iso-branched-chain fatty acid biosynthesis
Organism: an organism or community that the file does not name
68 reactions and 10 genes.

1. L-Leucine:2-oxoglutarate aminotransferase, EC 2.6.1.42
   2-Oxoglutarate + L-Leucine ⇌ L-Glutamate + 4MOP  (cytosol)
   Genes: NZ_AP017367_1_1129919_1129038
   KEGG R01090; MetaNetX MNXR96229

2. L-Valine:2-oxoglutarate aminotransferase, EC 2.6.1.42
   2-Oxoglutarate + L-Valine ⇌ L-Glutamate + 3-Methyl-2-oxobutanoate  (cytosol)
   Genes: NZ_AP017367_1_1129919_1129038
   KEGG R01214; MetaNetX MNXR96230

3. L-Isoleucine:2-oxoglutarate aminotransferase, EC 2.6.1.42
   2-Oxoglutarate + L-Isoleucine ⇌ L-Glutamate + 3MOP  (cytosol)
   Genes: NZ_AP017367_1_1129919_1129038
   KEGG R02199; MetaNetX MNXR96228

4. Dodecanoyl-[acyl-carrier protein]:malonyl-CoA C-acyltransferase(decarboxylating, oxoacyl- and enoyl-reducing), EC 1.3.1.9
   H+ + NADH + (2E)-Dodecenoyl-[acp] → NAD + Dodecanoyl-ACP  (cytosol)
   Genes: NZ_AP017367_1_1185287_1186063 or NZ_AP017367_1_648663_650432
   KEGG R04724; MetaNetX MNXR109080

5. dodecanoyl-[acyl-carrier-protein]:malonyl-[acyl-carrier-protein] C-acyltransferase (decarboxylating), EC 2.3.1.179, 2.3.1.41
   H+ + Dodecanoyl-ACP + Malonyl-acyl-carrierprotein- → CO2 + 3-oxotetradecanoyl-acp + ACP  (cytosol)
   Genes: NZ_AP017367_1_3902520_3903743 or NZ_AP017367_1_648663_650432 or NZ_AP017367_1_808403_807441
   KEGG R04726; MetaNetX MNXR109082

6. (3R)-3-Hydroxytetradecanoyl-[acyl-carrier-protein]:NADP+ oxidoreductase, EC 1.1.1.100
   NADP + HMA ⇌ H+ + NADPH + 3-oxotetradecanoyl-acp  (cytosol)
   Genes: NZ_AP017367_1_3282122_3281394 or NZ_AP017367_1_648663_650432
   KEGG R04566; MetaNetX MNXR94944

7. Dodecanoyl-[acyl-carrier-protein] hydrolase, EC 3.1.2.21
   H2O + Dodecanoyl-ACP → H+ + ACP + ddca  (cytosol)
   Genes: NZ_AP017367_1_1132494_1134830 or NZ_AP017367_1_3479093_3476793
   KEGG R04014; MetaNetX MNXR108591

8. (3R)-3-Hydroxybutanoyl-[acyl-carrier-protein] hydro-lyase, EC 4.2.1.59, 4.2.1.58, 4.2.1.60, 4.2.1.61
   (R)-3-Hydroxybutanoyl-[acyl-carrier protein] → H2O + But-2-enoyl-[acyl-carrier protein]  (cytosol)
   Genes: NZ_AP017367_1_259765_259325
   KEGG R04428; MetaNetX MNXR94886

9. Butyryl-[acyl-carrier protein]:malonyl-CoA C-acyltransferase(decarboxylating, oxoacyl- and enoyl-reducing), EC 1.3.1.9
   H+ + NADH + But-2-enoyl-[acyl-carrier protein] → NAD + Butyryl-ACP  (cytosol)
   Genes: NZ_AP017367_1_1185287_1186063 or NZ_AP017367_1_648663_650432
   KEGG R04429; MetaNetX MNXR108883

10. butyryl-[acyl-carrier protein]:malonyl-[acyl-carrier-protein] C-acyltransferase (decarboxylating), EC 2.3.1.179, 2.3.1.41
   H+ + Butyryl-ACP + Malonyl-acyl-carrierprotein- → CO2 + 3-Oxohexanoyl-[acp] + ACP  (cytosol)
   Genes: NZ_AP017367_1_3902520_3903743 or NZ_AP017367_1_648663_650432 or NZ_AP017367_1_808403_807441
   KEGG R04952; MetaNetX MNXR109245

11. (3R)-3-Hydroxyhexanoyl-[acyl-carrier-protein]:NADP+ oxidoreductase, EC 1.1.1.100
   NADP + D-3-Hydroxyhexanoyl-[acp] ⇌ H+ + NADPH + 3-Oxohexanoyl-[acp]  (cytosol)
   Genes: NZ_AP017367_1_3282122_3281394 or NZ_AP017367_1_648663_650432
   KEGG R04953; MetaNetX MNXR94952

12. Butyryl-[acyl-carrier protein]:malonyl-CoA C-acyltransferase(decarboxylating, oxoacyl- and enoyl-reducing and thioester-hydrolysing), EC 1.3.1.39, 1.3.1.10
   H+ + NADPH + But-2-enoyl-[acyl-carrier protein] → NADP + Butyryl-ACP  (cytosol)
   Genes: NZ_AP017367_1_1185278_1186039
   KEGG R04430; MetaNetX MNXR108884

13. 3-hydroxyacyl-[acyl-carrier-protein] dehydratase (n-C4:0), EC 4.2.1.59, 4.2.1.58, 4.2.1.60, 4.2.1.61
   (R)-3-Hydroxyacyl-[acyl-carrier protein] ⇌ H2O + But-2-enoyl-[acyl-carrier protein]  (cytosol)
   Genes: NZ_AP017367_1_259765_259325

14. (3R)-3-Hydroxybutanoyl-[acyl-carrier-protein] hydro-lyase, EC 2.3.1.86
   D-3-Hydroxyhexanoyl-[acp] ⇌ H2O + (2E)-Hexenoyl-[acp]  (cytosol)
   Genes: NZ_AP017367_1_259765_259325 or NZ_AP017367_1_648663_650432
   KEGG R04954; MetaNetX MNXR94887

15. Hexanoyl-[acyl-carrier protein]:malonyl-CoA C-acyltransferase(decarboxylating, oxoacyl- and enoyl-reducing), EC 1.3.1.9
   H+ + NADH + (2E)-Hexenoyl-[acp] → NAD + Hexanoyl-ACP  (cytosol)
   Genes: NZ_AP017367_1_1185287_1186063 or NZ_AP017367_1_648663_650432
   KEGG R04955; MetaNetX MNXR109246

16. hexanoyl-[acyl-carrier protein]:malonyl-[acyl-carrier-protein] C-acyltransferase (decarboxylating), EC 2.3.1.179, 2.3.1.41
   H+ + Hexanoyl-ACP + Malonyl-acyl-carrierprotein- → CO2 + 3-oxooctanoyl-acp + ACP  (cytosol)
   Genes: NZ_AP017367_1_3902520_3903743 or NZ_AP017367_1_648663_650432 or NZ_AP017367_1_808403_807441
   KEGG R04957; MetaNetX MNXR109248

17. (3R)-3-Hydroxyoctanoyl-[acyl-carrier-protein]:NADP+ oxidoreductase, EC 1.1.1.100
   NADP + (R)-3-Hydroxyoctanoyl-[acyl-carrier protein] ⇌ H+ + NADPH + 3-oxooctanoyl-acp  (cytosol)
   Genes: NZ_AP017367_1_3282122_3281394 or NZ_AP017367_1_648663_650432
   KEGG R04536; MetaNetX MNXR94953

18. Hexanoyl-[acyl-carrier protein]:oxoacyl- and enoyl-reducing and thioester-hydrolysing), EC 1.3.1.10, 1.3.1.104, 1.3.1.39
   H+ + NADPH + (2E)-Hexenoyl-[acp] → NADP + Hexanoyl-ACP  (cytosol)
   Genes: NZ_AP017367_1_1185278_1186039 or NZ_AP017367_1_648663_650432
   KEGG R04956; MetaNetX MNXR109247

19. (3R)-3-Hydroxypalmitoyl-[acyl-carrier-protein] hydro-lyase, EC 2.3.1.86
   R-3-hydroxypalmitoyl-acyl-carrierprotein- ⇌ H2O + (2E)-Hexadecenoyl-[acp]  (cytosol)
   Genes: NZ_AP017367_1_259765_259325 or NZ_AP017367_1_648663_650432
   KEGG R04544; MetaNetX MNXR94881

20. Hexadecanoyl-[acyl-carrier protein]:malonyl-CoA C-acyltransferase(decarboxylating, oxoacyl- and enoyl-reducing), EC 1.3.1.9
   H+ + NADH + (2E)-Hexadecenoyl-[acp] → NAD + hexadecanoyl-acp  (cytosol)
   Genes: NZ_AP017367_1_1185287_1186063 or NZ_AP017367_1_648663_650432
   KEGG R04969; MetaNetX MNXR109258

21. Hexadecanoyl-[acyl-carrier protein:malonyl-CoA C-acyltransferase(decarboxylating, oxoacyl- and enoyl-reducing and thioester-hydrolysing), EC 1.3.1.39, 1.3.1.10
   H+ + NADPH + (2E)-Hexadecenoyl-[acp] → NADP + hexadecanoyl-acp  (cytosol)
   Genes: NZ_AP017367_1_1185278_1186039 or NZ_AP017367_1_648663_650432
   KEGG R04970; MetaNetX MNXR109259

22. trans hexadecenoyl-[acp] reductase, EC 1.3.1.9
   H+ + NADH + (2E)-Hexadecenoyl-[acp] → NAD + Palmitoyl-ACP  (cytosol)
   Genes: NZ_AP017367_1_1185287_1186063

23. trans hexadecenoyl-[acp] reductase (NADPH, B-specific), EC 1.3.1.10, 1.3.1.104, 1.3.1.39
   H+ + NADPH + (2E)-Hexadecenoyl-[acp] ⇌ NADP + Palmitoyl-ACP  (cytosol)
   Genes: NZ_AP017367_1_1185278_1186039

24. (3R)-3-Hydroxybutanoyl-[acyl-carrier-protein] hydro-lyase, EC 2.3.1.86
   (R)-3-Hydroxyoctanoyl-[acyl-carrier protein] → H2O + (2E)-Octenoyl-[acp]  (cytosol)
   Genes: NZ_AP017367_1_259765_259325 or NZ_AP017367_1_648663_650432
   KEGG R04537; MetaNetX MNXR94888

25. Octanoyl-[acyl-carrier protein]:malonyl-CoA C-acyltransferase(decarboxylating, oxoacyl- and enoyl-reducing), EC 1.3.1.9
   H+ + NADH + (2E)-Octenoyl-[acp] → NAD + Octanoyl-ACP  (cytosol)
   Genes: NZ_AP017367_1_1185287_1186063 or NZ_AP017367_1_648663_650432
   KEGG R04958; MetaNetX MNXR109249

26. Octanoyl-[acyl-carrier protein]:malonyl-[acyl-carrier-protein] C-acyltransferase (decarboxylating), EC 2.3.1.179, 2.3.1.41
   H+ + Octanoyl-ACP + Malonyl-acyl-carrierprotein- → CO2 + 3-oxodecanoyl-acp + ACP  (cytosol)
   Genes: NZ_AP017367_1_3902520_3903743 or NZ_AP017367_1_648663_650432 or NZ_AP017367_1_808403_807441
   KEGG R04960; MetaNetX MNXR109251

27. (3R)-3-Hydroxydecanoyl-[acyl-carrier-protein]:NADP+ oxidoreductase, EC 1.1.1.100
   H+ + NADPH + 3-oxodecanoyl-acp → NADP + (R)-3-Hydroxydecanoyl-[acyl-carrier protein]  (cytosol)
   Genes: NZ_AP017367_1_3282122_3281394 or NZ_AP017367_1_648663_650432
   KEGG R04534; MetaNetX MNXR94941

28. (3R)-3-Hydroxybutanoyl-[acyl-carrier-protein] hydro-lyase, EC 2.3.1.86
   (R)-3-Hydroxydecanoyl-[acyl-carrier protein] ⇌ H2O + (2E)-Decenoyl-[acp]  (cytosol)
   Genes: NZ_AP017367_1_259765_259325 or NZ_AP017367_1_648663_650432
   KEGG R04535; MetaNetX MNXR94876

29. Decanoyl-[acyl-carrier protein]:malonyl-CoA C-acyltransferase(decarboxylating, oxoacyl- and enoyl-reducing), EC 1.3.1.9
   H+ + NADH + (2E)-Decenoyl-[acp] → NAD + Decanoyl-ACP  (cytosol)
   Genes: NZ_AP017367_1_1185287_1186063 or NZ_AP017367_1_648663_650432
   KEGG R04961; MetaNetX MNXR109252

30. Decanoyl-[acyl-carrier protein]:malonyl-[acyl-carrier-protein] C-acyltransferase (decarboxylating), EC 2.3.1.179, 2.3.1.41
   H+ + Decanoyl-ACP + Malonyl-acyl-carrierprotein- → CO2 + 3-oxododecanoyl-acp + ACP  (cytosol)
   Genes: NZ_AP017367_1_3902520_3903743 or NZ_AP017367_1_648663_650432 or NZ_AP017367_1_808403_807441
   KEGG R04963; MetaNetX MNXR109254

31. (3R)-3-Hydroxydodecanoyl-[acyl-carrier-protein]:NADP+ oxidoreductase, EC 1.1.1.100
   NADP + D-3-Hydroxydodecanoyl-[acp] ⇌ H+ + NADPH + 3-oxododecanoyl-acp  (cytosol)
   Genes: NZ_AP017367_1_3282122_3281394 or NZ_AP017367_1_648663_650432
   KEGG R04964; MetaNetX MNXR94942

32. fatty-acyl-ACP hydrolase, EC 3.1.2.14
   H2O + Decanoyl-ACP → H+ + ACP + Decanoate  (cytosol)
   KEGG R08158; MetaNetX MNXR111735

33. Decanoyl-[acyl-carrier protein]:malonyl-CoA C-acyltransferase(decarboxylating, oxoacyl- and enoyl-reducing and thioester-hydrolysing), EC 1.3.1.39, 1.3.1.10
   H+ + NADPH + (2E)-Decenoyl-[acp] → NADP + Decanoyl-ACP  (cytosol)
   Genes: NZ_AP017367_1_1185278_1186039 or NZ_AP017367_1_648663_650432
   KEGG R04962; MetaNetX MNXR109253

34. fatty-acyl-ACP hydrolase, EC 3.1.2.14
   H2O + Octanoyl-ACP → H+ + ACP + octanoate  (cytosol)
   KEGG R08157; MetaNetX MNXR111734

35. Octanoyl-[acyl-carrier protein]:malonyl-CoA C-acyltransferase(decarboxylating, oxoacyl- and enoyl-reducing and thioester-hydrolysing), EC 1.3.1.10, 1.3.1.104, 1.3.1.39
   H+ + NADPH + (2E)-Octenoyl-[acp] → NADP + Octanoyl-ACP  (cytosol)
   Genes: NZ_AP017367_1_1185278_1186039 or NZ_AP017367_1_648663_650432
   KEGG R04959; MetaNetX MNXR109250

36. (3R)-3-Hydroxypalmitoyl-[acyl-carrier-protein] hydro-lyase, EC 2.3.1.86
   HMA ⇌ H2O + (2E)-Tetradecenoyl-[acp]  (cytosol)
   Genes: NZ_AP017367_1_259765_259325 or NZ_AP017367_1_648663_650432
   KEGG R04568; MetaNetX MNXR94879

37. Tetradecanoyl-[acyl-carrier protein]:malonyl-CoA C-acyltransferase(decarboxylating, oxoacyl- and enoyl-reducing), EC 1.3.1.9
   H+ + NADH + (2E)-Tetradecenoyl-[acp] → NAD + Myristoyl-ACP  (cytosol)
   Genes: NZ_AP017367_1_1185287_1186063 or NZ_AP017367_1_648663_650432
   KEGG R04966; MetaNetX MNXR109255

38. Tetradecanoyl-[acyl-carrier protein]:malonyl-[acyl-carrier-protein] C-acyltransferase (decarboxylating), EC 2.3.1.179, 2.3.1.41
   H+ + Myristoyl-ACP + Malonyl-acyl-carrierprotein- → CO2 + 3-oxohexadecanoyl-acp + ACP  (cytosol)
   Genes: NZ_AP017367_1_3902520_3903743 or NZ_AP017367_1_648663_650432 or NZ_AP017367_1_808403_807441
   KEGG R04968; MetaNetX MNXR109257

39. (3R)-3-Hydroxypalmitoyl-[acyl-carrier-protein]:NADP+ oxidoreductase, EC 1.1.1.100
   NADP + R-3-hydroxypalmitoyl-acyl-carrierprotein- ⇌ H+ + NADPH + 3-oxohexadecanoyl-acp  (cytosol)
   Genes: NZ_AP017367_1_3282122_3281394 or NZ_AP017367_1_648663_650432
   KEGG R04543; MetaNetX MNXR94946

40. fatty-acyl-ACP hydrolase, EC 3.1.2.14
   H2O + Myristoyl-ACP → H+ + ACP + Myristic acid  (cytosol)
   KEGG R08159; MetaNetX MNXR111736

41. Tetradecanoyl-[acyl-carrier protein]:malonyl-CoA C-acyltransferase(decarboxylating, oxoacyl- and enoyl-reducing and thioester-hydrolysing), EC 1.3.1.39, 1.3.1.10
   H+ + NADPH + (2E)-Tetradecenoyl-[acp] → NADP + Myristoyl-ACP  (cytosol)
   Genes: NZ_AP017367_1_1185278_1186039 or NZ_AP017367_1_648663_650432
   KEGG R04967; MetaNetX MNXR109256

42. (3R)-3-Hydroxybutanoyl-[acyl-carrier protein]:NADP+ oxidoreductase, EC 1.1.1.100
   NADP + (R)-3-Hydroxybutanoyl-[acyl-carrier protein] ⇌ H+ + NADPH + Acetoacetyl-ACP  (cytosol)
   Genes: NZ_AP017367_1_3282122_3281394 or NZ_AP017367_1_648663_650432
   KEGG R04533; MetaNetX MNXR94951

43. Acyl-[acyl-carrier-protein]:malonyl-[acyl-carrier-protein] C-acyltransferase (decarboxylating), EC 2.3.1.179, 2.3.1.41
   H+ + Malonyl-acyl-carrierprotein- + Acetyl-ACP → CO2 + Acetoacetyl-ACP + ACP  (cytosol)
   Genes: NZ_AP017367_1_3902520_3903743 or NZ_AP017367_1_648663_650432 or NZ_AP017367_1_808403_807441
   KEGG R04355; MetaNetX MNXR100912

44. Dodecanoyl-[acyl-carrier protein]: malonyl-CoA C-acyltransferase(decarboxylating, oxoacyl- and enoyl-reducing and thioester-hydrolysing), EC 1.3.1.10, 1.3.1.104, 1.3.1.39
   H+ + NADPH + (2E)-Dodecenoyl-[acp] → NADP + Dodecanoyl-ACP  (cytosol)
   Genes: NZ_AP017367_1_1185278_1186039 or NZ_AP017367_1_648663_650432
   KEGG R04725; MetaNetX MNXR109081

45. acyl-[acyl-carrier-protein]:NAD+ oxidoreductase, EC 1.3.1.9
   H+ + NADH + trans-2,3-Dehydroacyl-[acyl-carrier protein] → NAD + Acyl-[acyl-carrier protein]  (cytosol)
   Genes: NZ_AP017367_1_1185287_1186063
   KEGG R01403; MetaNetX MNXR106970

46. Acyl-[acyl-carrier protein]:NADP+ oxidoreductase (A-specific), EC 1.3.1.10, 1.3.1.104, 1.3.1.39
   H+ + NADPH + trans-2,3-Dehydroacyl-[acyl-carrier protein] → NADP + Acyl-[acyl-carrier protein]  (cytosol)
   Genes: NZ_AP017367_1_1185278_1186039
   KEGG R01404; MetaNetX MNXR106971

47. (3R)-3-Hydroxypalmitoyl-[acyl-carrier protein] hydro-lyase, EC 4.2.1.59, 4.2.1.58, 4.2.1.60, 4.2.1.61
   R-3-hydroxypalmitoyl-acyl-carrierprotein- ⇌ H2O + 2-Hexadecenoyl-[acyl-carrier protein]  (cytosol)
   Genes: NZ_AP017367_1_259765_259325

48. rxn07579, EC 1.3.1.9
   H+ + NADH + (2E)-Octadecenoyl-[acp] → NAD + Stearoyl-[acyl-carrier protein]  (cytosol)
   Genes: NZ_AP017367_1_1185287_1186063
   KEGG R07765; MetaNetX MNXR111353

49. RXN-9548, EC 3.1.2.14
   H2O + Stearoyl-[acyl-carrier protein] → H+ + ACP + ocdca  (cytosol)

50. 3-oxoacyl-[acyl-carrier-protein] reductase (n-C12:1), EC 1.1.1.100
   H+ + NADPH + 3-oxo-cis-dodec-5-enoyl-[acyl-carrier protein] ⇌ NADP + (R)-3-hydroxy-cis-dodec-5-enoyl-[acyl-carrier protein]  (cytosol)
   Genes: NZ_AP017367_1_3282122_3281394

51. 3-hydroxyacyl-[acyl-carrier-protein] dehydratase (n-C12:1), EC 4.2.1.59, 4.2.1.58, 4.2.1.60, 4.2.1.61
   (R)-3-hydroxy-cis-dodec-5-enoyl-[acyl-carrier protein] → H2O + trans-3-cis-5-dodecenoyl-[acyl-carrier protein]  (cytosol)
   Genes: NZ_AP017367_1_259765_259325

52. enoyl-[acyl-carrier-protein] reductase (NADH) (n-C12:1), EC 1.3.1.9
   H+ + NADH + trans-3-cis-5-dodecenoyl-[acyl-carrier protein] ⇌ NAD + cis-dodec-5-enoyl-[acyl-carrier protein]  (cytosol)
   Genes: NZ_AP017367_1_1185287_1186063

53. enoyl-[acyl-carrier-protein] reductase (NADPH) (n-C12:1), EC 1.3.1.39, 1.3.1.10
   H+ + NADPH + trans-3-cis-5-dodecenoyl-[acyl-carrier protein] ⇌ NADP + cis-dodec-5-enoyl-[acyl-carrier protein]  (cytosol)
   Genes: NZ_AP017367_1_1185278_1186039

54. 3-oxoacyl-[acyl-carrier-protein] reductase (n-C14:1), EC 1.1.1.100
   H+ + NADPH + 3-oxo-cis-myristol-7-eoyl-[acyl-carrier protein] ⇌ NADP + (R)-3-hydroxy-cis-myristol-7-eoyl-[acyl-carrier protein]  (cytosol)
   Genes: NZ_AP017367_1_3282122_3281394

55. 3-hydroxyacyl-[acyl-carrier-protein] dehydratase (n-C14:1), EC 4.2.1.59, 4.2.1.58, 4.2.1.60, 4.2.1.61
   (R)-3-hydroxy-cis-myristol-7-eoyl-[acyl-carrier protein] → H2O + trans-3-cis-7-myristoleoyl-[acyl-carrier protein]  (cytosol)
   Genes: NZ_AP017367_1_259765_259325

56. enoyl-[acyl-carrier-protein] reductase (NADH) (n-C14:1), EC 1.3.1.9
   H+ + NADH + trans-3-cis-7-myristoleoyl-[acyl-carrier protein] ⇌ NAD + Tetradecenoyl-ACP  (cytosol)
   Genes: NZ_AP017367_1_1185287_1186063

57. enoyl-[acyl-carrier-protein] reductase (NADPH) (n-C14:1), EC 1.3.1.39, 1.3.1.10
   H+ + NADPH + trans-3-cis-7-myristoleoyl-[acyl-carrier protein] ⇌ NADP + Tetradecenoyl-ACP  (cytosol)
   Genes: NZ_AP017367_1_1185278_1186039

58. 3-oxoacyl-[acyl-carrier-protein] reductase (n-C16:1), EC 1.1.1.100
   H+ + NADPH + 3-oxo-cis-palm-9-eoyl-[acyl-carrier protein] ⇌ NADP + (R)-3-hydroxy-cis-palm-9-eoyl-[acyl-carrier protein]  (cytosol)
   Genes: NZ_AP017367_1_3282122_3281394

59. 3-hydroxyacyl-[acyl-carrier-protein] dehydratase (n-C16:1), EC 4.2.1.59, 4.2.1.58, 4.2.1.60, 4.2.1.61
   (R)-3-hydroxy-cis-palm-9-eoyl-[acyl-carrier protein] → H2O + trans-3-cis-9-palmitoleoyl-[acyl-carrier protein]  (cytosol)
   Genes: NZ_AP017367_1_259765_259325

60. enoyl-[acyl-carrier-protein] reductase (NADH) (n-C16:1), EC 1.3.1.9
   H+ + NADH + trans-3-cis-9-palmitoleoyl-[acyl-carrier protein] ⇌ NAD + Hexadecenoyl-ACP  (cytosol)
   Genes: NZ_AP017367_1_1185287_1186063

61. enoyl-[acyl-carrier-protein] reductase (NADPH) (n-C16:1), EC 1.3.1.39, 1.3.1.10
   H+ + NADPH + trans-3-cis-9-palmitoleoyl-[acyl-carrier protein] ⇌ NADP + Hexadecenoyl-ACP  (cytosol)
   Genes: NZ_AP017367_1_1185278_1186039

62. 3-oxoacyl-[acyl-carrier-protein] reductase (n-C18:0), EC 1.1.1.100
   H+ + NADPH + 3-Oxooctadecanoyl-[acyl-carrier protein] ⇌ NADP + R-3-Hydroxyoctadecanoyl-acyl-carrierprotein-  (cytosol)
   Genes: NZ_AP017367_1_3282122_3281394

63. 3-hydroxyacyl-[acyl-carrier-protein] dehydratase (n-C18:0), EC 4.2.1.59, 4.2.1.58, 4.2.1.60, 4.2.1.61
   R-3-Hydroxyoctadecanoyl-acyl-carrierprotein- → H2O + trans-octadec-2-enoyl-[acyl-carrier protein]  (cytosol)
   Genes: NZ_AP017367_1_259765_259325
   KEGG R07764; MetaNetX MNXR94883

64. 3-oxoacyl-[acyl-carrier-protein] reductase (n-C18:1), EC 1.1.1.100
   H+ + NADPH + 3-oxo-cis-vacc-11-enoyl-[acyl-carrier protein] ⇌ NADP + (R)-3-hydroxy-cis-vacc-11-enoyl-[acyl-carrier protein]  (cytosol)
   Genes: NZ_AP017367_1_3282122_3281394

65. 3-hydroxyacyl-[acyl-carrier-protein] dehydratase (n-C18:1), EC 4.2.1.59, 4.2.1.58, 4.2.1.60, 4.2.1.61
   (R)-3-hydroxy-cis-vacc-11-enoyl-[acyl-carrier protein] → H2O + trans-3-cis-11-vacceoyl-[acyl-carrier protein]  (cytosol)
   Genes: NZ_AP017367_1_259765_259325

66. enoyl-[acyl-carrier-protein] reductase (NADH) (n-C18:1), EC 1.3.1.9
   H+ + NADH + trans-3-cis-11-vacceoyl-[acyl-carrier protein] ⇌ NAD + Octadecenoyl-ACP  (cytosol)
   Genes: NZ_AP017367_1_1185287_1186063

67. enoyl-[acyl-carrier-protein] reductase (NADPH) (n-C18:1), EC 1.3.1.39, 1.3.1.10
   H+ + NADPH + trans-3-cis-11-vacceoyl-[acyl-carrier protein] ⇌ NADP + Octadecenoyl-ACP  (cytosol)
   Genes: NZ_AP017367_1_1185278_1186039

68. fatty-acyl-ACP hydrolase, EC 3.1.2.14
   H2O + Octadecanoyl-ACP → H+ + ACP + ocdca  (cytosol)